Sesquiterpenoid and triterpenoid biosynthesis in Acetobacter pasteurianus IFO 3283-32
Subsystem of Path2Models BMID000000141769, a genome-scale metabolic model of Acetobacter pasteurianus IFO 3283-32. It holds 2 reactions and 2 genes.
The model assigns no subsystems; reactions are grouped by the KEGG pathway of their KEGG reaction, so a group may be only a fragment of its pathway. Arrows are two-way because the pipeline did not curate directions.

reaction | equation | compartment | EC | gene rule | PMID
squalene mutase (cyclizing) | squalene ⇌ hop-22(29)-ene | intracellular | 5.4.99.17 | APA32_01950 or APA32_13100 | -
squalene mutase (cyclizing) | H2O + squalene ⇌ hopan-22-ol | intracellular | 4.2.1.129, 5.4.99.17 | APA32_01950 or APA32_13100 | -